One subsystem of Generated by homology with MetaCyc database (JunGeng/Microbiota-D3), a genome-scale metabolic model of Streptococcus sp. C150: 6 reactions and 6 genes.

reaction | equation | compartment | EC | gene rule | PMID
phosphoenolpyruvate carboxylase | hydrogencarbonate + phosphoenolpyruvate => oxaloacetate + phosphate | system | 4.1.1.31 | WP_008534265.1 | -
citrate synthase | acetyl-CoA + oxaloacetate + H2O => citrate + CoA + H+ | system | 2.3.3.16, 2.3.3.1 | WP_008534297.1 | -
citrate hydro-lyase;citrate dehydratase;citrate hydro-lyase (cis-aconitate-forming);aconitase;aconitate hydratase;Cytoplasmic aconitate hydratase | citrate <=> cis-aconitate + H2O | system | - | WP_008534296.1 | -
D-threo-isocitrate hydro-lyase (cis-aconitate-forming);aconitate hydratase;aconitase | cis-aconitate + H2O <=> D-threo-isocitrate | system | - | WP_008534296.1 | -
aspartate aminotransferase;aspartate transaminase | 2-oxoglutarate + L-aspartate <=> L-glutamate + oxaloacetate | system | 2.6.1.1 | WP_008534799.1 or WP_008535210.1 | -
glutamate dehydrogenase 1 (NADP-dependent);glutamate dehydrogenase 2 (NADP-dependent);glutamate dehydrogenase (NADP-dependent);L-glutamate:NADP+ oxidoreductase (deaminating) | L-glutamate + NADP+ + H2O <=> 2-oxoglutarate + ammonium + NADPH + H+ | system | 1.4.1.4 | WP_021145961.1 | -

Genes: WP_021145961.1, WP_008534297.1, WP_008534296.1, WP_008534799.1, WP_008535210.1, WP_008534265.1

Subsystem: partial TCA cycle (obligate autotrophs)